Cardiolipin Biosynthesis CL(15:0/20:0/20:0/i-22:0) (SMP0222141)

Organism: Homo sapiens
Category: Metabolite Pathway / Metabolic

Description
Cardiolipin (CL) is an important component of the inner mitochondrial membrane where it constitutes about 20% of the total lipid composition. It is essential for the optimal function of numerous enzymes that are involved in mitochondrial energy metabolism (Wikipedia). Cardiolipin biosynthesis occurs mainly in the mitochondria, but there also exists an alternative synthesis route for CDP-diacylglycerol that takes place in the endoplasmic reticulum. This second route may supplement this pathway. All membrane-localized enzymes are coloured dark green in the image. First, dihydroxyacetone phosphate (or glycerone phosphate) from glycolysis is used by the cytosolic enzyme glycerol-3-phosphate dehydrogenase [NAD(+)] to synthesize sn-glycerol 3-phosphate. Second, the mitochondrial outer membrane enzyme glycerol-3-phosphate acyltransferase esterifies an acyl-group to the sn-1 position of sn-glycerol 3-phosphate to form 1-acyl-sn-glycerol 3-phosphate (lysophosphatidic acid or LPA). Third, the enzyme 1-acyl-sn-glycerol-3-phosphate acyltransferase converts LPA into phosphatidic acid (PA or 1,2-diacyl-sn-glycerol 3-phosphate) by esterifying an acyl-group to the sn-2 position of the glycerol backbone. PA is then transferred to the inner mitochondrial membrane to continue cardiolipin synthesis. Fourth, magnesium-dependent phosphatidate cytidylyltransferase catalyzes the conversion of PA into CDP-diacylglycerol. Fifth, CDP-diacylglycerol--glycerol-3-phosphate 3-phosphatidyltransferase synthesizes phosphatidylglycerophosphate (PGP). Sixth, phosphatidylglycerophosphatase and protein-tyrosine phosphatase dephosphorylates PGP to form phosphatidylglycerol (PG). Last, cardiolipin synthase catalyzes the synthesis of cardiolipin by transferring a phosphatidyl group from a second CDP-diacylglycerol to PG. It requires a divalent metal cation cofactor.

Proteins
Glycerol-3-phosphate dehydrogenase [NAD(+)], cytoplasmic (GPD1, P21695); 1-Acyl-sn-glycerol-3-phosphate acyltransferase epsilon (AGPAT5, Q9NUQ2); Phosphatidate cytidylyltransferase 2 (CDS2, O95674); CDP-diacylglycerol--glycerol-3-phosphate 3-phosphatidyltransferase, mitochondrial (PGS1, Q32NB8); Phosphatidylglycerophosphatase and protein-tyrosine phosphatase 1 (PTPMT1, Q8WUK0); Cardiolipin synthase (CRLS1, Q9UJA2); Glycerol-3-phosphate acyltransferase

Genes in the diagram
GPAM

Metabolites
CDP-DG(15:0/15:0); Coenzyme A; Cytidine monophosphate; Cytidine triphosphate; Dihydroxyacetone phosphate; Glycerol 3-phosphate; Hydrogen Ion; LysoPA(15:0/0:0); NAD; NADH; Oleoyl-CoA; PA(15:0/15:0); PG(16:0/16:0); PGP(15:0/15:0); Phosphate; Pyrophosphate; Tetradecanoyl-CoA ; Water

Reactions among these elements
1. Dihydroxyacetone phosphate + NADH => Glycerol 3-phosphate + NAD; enzyme: Glycerol-3-phosphate dehydrogenase [NAD(+)], cytoplasmic (GPD1)
2. CDP-DG(15:0/15:0) + Glycerol 3-phosphate => PGP(15:0/15:0) + Cytidine monophosphate; enzyme: CDP-diacylglycerol--glycerol-3-phosphate 3-phosphatidyltransferase, mitochondrial

References
PMID 16678169, PMID 21173190, PMID 22409430, PMID 18238778, PMID 24549054, PMID 7772607, PMID 14702039, PMID 17974005